adenine and adenosine salvage I in Enterobacter hormaechei
Subsystem of Enterobacter-Hormaechei (paromita98/RECONSTRUCTION-OF-GENOME-SCALE-METABOLIC-MODEL), a genome-scale metabolic model of Enterobacter hormaechei. It holds 15 reactions and 5 genes.

- Phosphate + Adenosine <=> Adenine + Ribose 1-phosphate in the cytosol. Adenosine:phosphate alpha-D-ribosyltransferase (EC 2.4.2.1), encoded by NZ_CP035385_1_3541166_3540438 or NZ_CP035385_1_622568_623284.
- Adenine + PRPP => PPi + H+ + AMP in the cytosol. AMP:diphosphate phospho-D-ribosyltransferase (EC 2.4.2.7), encoded by NZ_CP035385_1_1081823_1082359.
- Phosphate + Deoxyadenosine <=> Adenine + deoxyribose-1-phosphate in the cytosol. Deoxyadenosine:orthophosphate ribosyltransferase (EC 2.4.2.1), encoded by NZ_CP035385_1_3541166_3540438 or NZ_CP035385_1_622568_623284.
- Phosphate + Deoxyguanosine <=> Guanine + deoxyribose-1-phosphate in the cytosol. Deoxyguanosine:orthophosphate ribosyltransferase (EC 2.4.2.1), encoded by NZ_CP035385_1_3541166_3540438 or NZ_CP035385_1_619858_621162 or NZ_CP035385_1_622568_623284.
- PRPP + Guanine => PPi + H+ + GMP in the cytosol. GMP:diphosphate 5-phospho-alpha-D-ribosyltransferase (EC 2.4.2.22), encoded by NZ_CP035385_1_1081823_1082359 or NZ_CP035385_1_886522_886977.
- Phosphate + Guanosine <=> Ribose 1-phosphate + Guanine in the cytosol. guanosine:phosphate alpha-D-ribosyltransferase (EC 2.4.2.1), encoded by NZ_CP035385_1_3541166_3540438 or NZ_CP035385_1_622568_623284.
- Phosphate + Inosine <=> Ribose 1-phosphate + HYXN in the cytosol. inosine:phosphate alpha-D-ribosyltransferase (EC 2.4.2.1), encoded by NZ_CP035385_1_3541166_3540438 or NZ_CP035385_1_622568_623284.
- Phosphate + Deoxyinosine <=> HYXN + deoxyribose-1-phosphate in the cytosol. Deoxyinosine:orthophosphate ribosyltransferase (EC 2.4.2.1), encoded by NZ_CP035385_1_3541166_3540438 or NZ_CP035385_1_619858_621162 or NZ_CP035385_1_622568_623284.
- Phosphate + Deoxyuridine <=> Uracil + deoxyribose-1-phosphate in the cytosol. deoxyuridine:orthophosphate 2-deoxy-D-ribosyltransferase (EC 2.4.2.1), encoded by NZ_CP035385_1_3541166_3540438 or NZ_CP035385_1_619858_621162 or NZ_CP035385_1_622568_623284.
- Phosphate + Nebularine <=> Ribose 1-phosphate + Purine in the cytosol. purine-nucleoside:phosphate ribosyltransferase (EC 2.4.2.1), encoded by NZ_CP035385_1_3541166_3540438 or NZ_CP035385_1_622568_623284.
- Phosphate + N-Ribosylnicotinamide => H+ + Ribose 1-phosphate + Nicotinamide in the cytosol. N-Ribosylnicotinamide:orthophosphate ribosyltransferase (EC 2.4.2.1), encoded by NZ_CP035385_1_3541166_3540438 or NZ_CP035385_1_622568_623284.
- Phosphate + Nicotinate D-ribonucleoside => H+ + Ribose 1-phosphate + Niacin in the cytosol. Nicotinate D-ribonucleoside:orthophosphate ribosyltransferase (EC 2.4.2.1), encoded by NZ_CP035385_1_3541166_3540438 or NZ_CP035385_1_622568_623284.
- Phosphate + Xanthosine => Ribose 1-phosphate + XAN in the cytosol. Xanthosine:orthophosphate ribosyltransferase (EC 2.4.2.1), encoded by NZ_CP035385_1_3541166_3540438 or NZ_CP035385_1_622568_623284.
- PRPP + 5-Amino-4-imidazolecarboxyamide => PPi + H+ + AICAR in the cytosol. 1-(5'-Phosphoribosyl)-5-amino-4-imidazolecarboxamide:pyrophosphate phosphoribosyltransferase (EC 2.4.2.7), encoded by NZ_CP035385_1_1081823_1082359.
- PPi + H+ + AICAR <=> PRPP + C04051 in the cytosol. adenine phosphoribosyltransferase (EC 2.4.2.7), encoded by NZ_CP035385_1_1081823_1082359.

Genes: NZ_CP035385_1_1081823_1082359, NZ_CP035385_1_886522_886977, NZ_CP035385_1_3541166_3540438, NZ_CP035385_1_622568_623284, NZ_CP035385_1_619858_621162